A_shahii (behzadk/ParaGEM): Glycine, serine, alanine, and threonine metabolism
Organism: an organism or community that the file does not name
3 reactions and 2 genes.
The model file names no subsystems; reactions are grouped by the subsystem or pathway that their identifiers have in BiGG, VMH, KEGG or MetaCyc, so a group may be only a fragment of its pathway.

reaction | equation | compartment | EC | gene rule | PMID
Glycine C acetyltransferase  irreversible | L-2-Amino-3-oxobutanoate + CoA -> Acetyl-CoA + Glycine | cytosol | 2.3.1.37 | CBK63960_1 | -
L-allo-Threonine Aldolase | L-Allo-threonine -> Acetaldehyde + Glycine | cytosol | 4.1.2.5 | CBK63142_1 | -
Threonine aldolase | L-Threonine -> Acetaldehyde + Glycine | cytosol | 4.1.2.5 | CBK63142_1 | -